CoA synthesis in Streptococcus agalactiae GB00018
Subsystem of AGORA2 Streptococcus agalactiae GB00018, a genome-scale metabolic model of Streptococcus agalactiae GB00018, version 2.01. It holds 10 reactions and 11 genes.

1. 2 dehydropantoate formaldehyde lyase 3 methyl 2 oxobutanoate forming
   2-Dehydropantoate <=> 3-methyl-2-oxobutanoate + formaldehyde  (cytosol)
   Genes: SAG0304_RS116200

2. acyl-carrier protein synthase, EC 2.7.8.7
   apoprotein + CoA => acyl carrier protein + H+ + adenosine 3,5-bismonophosphate(4-)  (cytosol)
   Genes: SAG0304_RS113865 or (WP_000448257.1 or SAG0304_RS113940)

3. 2-dehydropantoate 2-reductase, EC 1.1.1.169
   2-Dehydropantoate + H+ + NADPH => NADP+ + (R)-Pantoate  (cytosol)
   Genes: 1154895.3.867.peg

4. Pantothenate Kinase, EC 2.7.1.33
   ATP + (R)-Pantothenate => D-4-Phosphopantothenate + ADP + H+  (cytosol)
   Genes: 1154895.3.1766_7.peg

5. Phosphopantothenate-Cysteine Ligase, EC 6.3.2.-, 6.3.2.5
   D-4-Phosphopantothenate + ATP + L-cysteine => N-((R)-4-Phosphopantothenoyl)-L-cysteine + AMP + H+ + Diphosphate  (cytosol)
   Genes: SAG0304_RS110520

6. Phosphopantothenoylcysteine Decarboxylase, EC 4.1.1.36
   N-((R)-4-Phosphopantothenoyl)-L-cysteine + H+ => CO2 + Pantetheine 4-phosphate  (cytosol)
   Genes: 1154895.3.1904.peg

7. Phosphopantetheine Adenylyltransferase (Ec 2.7.7.3)
   ATP + H+ + Pantetheine 4-phosphate => Dephospho-CoA + Diphosphate  (cytosol)
   Genes: 1154895.3.329_15.peg

8. Dephospho Coenzyme A Kinase, EC 2.7.1.24
   ATP + Dephospho-CoA => ADP + CoA + H+  (cytosol)
   Genes: 1154895.3.1010_12.peg

9. ATP:Pantothenate 4-Phosphotransferase, EC 2.7.1.33
   ATP + pantetheine <=> ADP + H+ + Pantetheine 4-phosphate  (cytosol)
   Genes: 1154895.3.1766_7.peg

10. (R)-4-Phosphopantothenate:L-Cysteine Ligase Ec:6.3.2.5
   D-4-Phosphopantothenate + CTP + L-cysteine => N-((R)-4-Phosphopantothenoyl)-L-cysteine + CMP + H+ + Diphosphate  (cytosol)
   Genes: 1154895.3.1903.peg

Genes: SAG0304_RS116200, SAG0304_RS113865, WP_000448257.1, SAG0304_RS113940, 1154895.3.1010_12.peg, 1154895.3.867.peg, 1154895.3.1766_7.peg, 1154895.3.1904.peg, SAG0304_RS110520, 1154895.3.329_15.peg, 1154895.3.1903.peg